Tryptophan metabolism in Escherichia coli UMN026
Subsystem of AGORA2 Escherichia coli UMN026, a genome-scale metabolic model of Escherichia coli UMN026, version 2.01. It holds 11 reactions and 13 genes.

1. Acetyl Coenzyme A C-Acetyltransferase (ACACT1r), EC 2.3.1.9
   2 Acetyl-CoA <-> Acetoacetyl-CoA + CoA  (cytosol)
   Genes: (ECUMN_4369 or ECUMN_2681 or ECUMN_2562) or (ECUMN_2681 or ECUMN_3172 or ECUMN_2562 or ECUMN_4369)
   Rhea 21039; KEGG R00238; MetaNetX MNXR95194

2. anthranilate synthase (ANS), EC 4.1.3.27
   chorismate + L-glutamine -> anthranilate + L-glutamate + H+ + Pyruvate  (cytosol)
   Genes: 585056.7.1758_2_5.peg or 585056.7.1759_1.peg
   MetaNetX MNXR32743

3. anthranilate phosphoribosyltransferase (ANPRT), EC 2.4.2.18
   anthranilate + 5-Phospho-alpha-D-ribose 1-diphosphate -> Diphosphate + N-(5-Phospho-D-ribosyl)anthranilate  (cytosol)
   Genes: 585056.7.1758_2_5.peg
   MetaNetX MNXR68365

4. phosphoribosylanthranilate isomerase (PRAI), EC 5.3.1.24
   N-(5-Phospho-D-ribosyl)anthranilate <-> 1-(2-Carboxyphenylamino)-1-deoxy-D-ribulose 5-phosphate  (cytosol)
   Genes: 585056.7.1757_9_6.peg
   MetaNetX MNXR4422

5. indole-3-glycerol-phosphate synthase (IGPS), EC 4.1.1.48
   1-(2-Carboxyphenylamino)-1-deoxy-D-ribulose 5-phosphate + H+ -> C-(3-Indolyl)-glycerol 3-phosphate + CO2 + H2O  (cytosol)
   Genes: 585056.7.1757_9_6.peg
   MetaNetX MNXR3091

6. tryptophan synthase (indoleglycerol phosphate) (TRPS1), EC 4.2.1.20
   C-(3-Indolyl)-glycerol 3-phosphate + L-serine -> Glyceraldehyde 3-phosphate + H2O + L-tryptophan  (cytosol)
   Genes: 585056.7.1755_10.peg or 585056.7.1756_11.peg
   MetaNetX MNXR7565

7. (1S,2R)-1-C-(indol-3-yl)glycerol 3-phosphate (TRPS3r), EC 4.2.1.20
   C-(3-Indolyl)-glycerol 3-phosphate <-> Glyceraldehyde 3-phosphate + Indole  (cytosol)
   Genes: ECUMN_1559 and ECUMN_1560
   MetaNetX MNXR9546

8. tryptophan synthase (indole) (TRPS2), EC 4.2.1.122, 4.2.1.20
   Indole + L-serine -> H2O + L-tryptophan  (cytosol)
   Genes: ECUMN_1560 and ECUMN_1559

9. Tryptophan 2-monooxygenase (L_TRPCOO), EC 1.13.12.3
   O2 + L-tryptophan -> CO2 + H2O + Indole-3-acetamide  (cytosol)
   MetaNetX MNXR7538

10. Tryptophanase (L-tryptophan) irreversible (TRPAS2i)
   H2O + L-tryptophan -> Indole + Ammonium + Pyruvate  (cytosol)

11. anthranilate synthase 2 (ANS2), EC 4.1.3.27
   chorismate + Ammonium -> anthranilate + H2O + H+ + Pyruvate  (cytosol)
   Genes: ECUMN_1563 and ECUMN_1562
   MetaNetX MNXR81688

Genes: ECUMN_4369, ECUMN_2681, ECUMN_2562, ECUMN_3172, 585056.7.1758_2_5.peg, 585056.7.1759_1.peg, ECUMN_1563, ECUMN_1562, 585056.7.1757_9_6.peg, 585056.7.1755_10.peg, 585056.7.1756_11.peg, ECUMN_1560, ECUMN_1559